A KEGG organism pathway
Organism: Duncaniella sp. C9 (Prokaryotes > Bacteria > Bacteroidota > Duncaniella)
Derived from the reference map by orthology, which does not show that the pathway is active here.
Only part of this genome's gene assignments is listed here.

Reactions
- 2-Oxoadipate => Glutaryl-CoA. 2-Oxoadipate + CoA + NAD+ <=> Glutaryl-CoA + CO2 + NADH + H+ (R01933, EC 1.2.1.-). Catalysed by dihydrolipoyl dehydrogenase: lpdA (E7745_10605).

The pathway described above: Tryptophan metabolism - Duncaniella sp. C9
KEGG pathway duq00380
Class: Metabolism > Amino acid metabolism
